One subsystem of S1SBMLmodel (MolecularBioinformatics/NAD-GSMM), a genome-scale metabolic model of Homo sapiens: 10 reactions and 17 genes.

- CoA + NAD + Pyruvate -> Acetyl-CoA + CO2 + NADH in the unknownCompartment2. PDHm Pyruvate + CoA + NAD+ --> Acetyl-CoA + CO2 + NADH + H+ (EC 1.2.4.1, 2.3.1.12, 1.8.1.4), encoded by PDHA1 and PDHB and DLAT and DLD.
- Acetyl-CoA + H2O + Oxaloacetate -> Citrate + CoA + H in the unknownCompartment2. CSm Acetyl-CoA + H2O + Oxaloacetate --> Citrate + CoA (EC 2.3.3.1), encoded by CS.
- Citrate <-> Isocitrate in the unknownCompartment2. ACONTm Citrate -> Isocitrate (EC 4.2.1.3), encoded by ACO2.
- Isocitrate + NAD -> 2-Oxoglutarate + CO2 + NADH in the unknownCompartment2. ICDHxm Isocitrate + NAD(+) = 2-oxoglutarate + CO(2) + NADH (EC 1.1.1.41), encoded by IDH3A and IDH3B and IDH3G.
- Isocitrate + NADP <-> 2-Oxoglutarate + CO2 + NADPH in the unknownCompartment2. ICDHyrm Isocitrate + NADP(+) -> 2-oxoglutarate + CO(2) + NADPH (EC 1.1.1.42), encoded by IDH2.
- 2-Oxoglutarate + CoA + NAD -> CO2 + NADH + Succinyl-CoA in the unknownCompartment2. AKGDm 2-Oxoglutarate + CoA + NAD+ --> Succinyl-CoA + CO2 + NADH + H+ (EC 1.2.4.2, 1.8.1.4, 2.3.1.61), encoded by OGDH and DLST and DLD.
- CoA + GTP + Succinate <-> GDP + Orthophosphate + Succinyl-CoA in the unknownCompartment2. SUCOAS1m GTP + Succinate + CoA --> GDP + Orthophosphate + Succinyl-CoA (EC 6.2.1.4), encoded by SUCLG1 and SUCLG2.
- ATP + CoA + Succinate <-> ADP + Orthophosphate + Succinyl-CoA in the unknownCompartment2. SUCOASm ATP + Succinate + CoA --> ADP + Orthophosphate + Succinyl-CoA (EC 6.2.1.5), encoded by SUCLA2.
- Fumarate + H2O <-> (S)-Malate in the unknownCompartment2. FUMm Fumarate + H2O --> (S)-Malate (EC 4.2.1.2), encoded by FH.
- (S)-Malate + NAD <-> H + NADH + Oxaloacetate in the unknownCompartment2. MDHm (S)-Malate + NAD+ --> Oxaloacetate + NADH + H+ (EC 1.1.1.37), encoded by MDH2.

Subsystem: TCA cycle